One subsystem of Model Exported from COBRA Toolbox (emilpaulitz/PCM), a genome-scale metabolic model of an organism or community that the file does not name: 6 reactions and 6 genes.

1. magnesium-protoporphyrin IX monomethyl ester (oxidative) cyclase, EC 1.14.13.81
   NADPH + O2, oxygen + H+, proton + 13(1)-Hydroxy-magnesium-protoporphyrin IX 13-monomethyl ester => 2 H2O, water + NADP+ + 13(1)-Oxo-magnesium-protoporphyrin IX 13-monomethyl ester  (chloroplast)
   Genes: ATYo_0_3G51850

2. uroporphyrinogen III decarboxylase d0, EC 4.1.1.37
   4 H+, proton + Uroporphyrinogen_III => Coproporphyrinogen_III + 4 CO2, carbon dioxide  (chloroplast)
   Genes: ATYo_0_2G38930

3. coproporphyrinogen III oxidase d0, EC 1.3.3.3
   O2, oxygen + 2 H+, proton + Coproporphyrinogen_III => 2 H2O, water + Protoporphyrinogen_IX + 2 CO2, carbon dioxide  (chloroplast)
   Genes: ATYo_0_1G12460

4. protoporphyrinogen-IX:oxygen oxidoreductase, EC 1.3.3.4
   3 O2, oxygen + Protoporphyrinogen_IX => 3 Hydrogen peroxide + Protoporphyrin  (chloroplast)
   Genes: ATYo_0_4G11830

5. coproporphyrinogen III oxidase d0, EC 1.3.3.3
   O2, oxygen + 2 H+, proton + Coproporphyrinogen_III => 2 H2O, water + Protoporphyrinogen_IX + 2 CO2, carbon dioxide  (chloroplast)
   Genes: ATYo_0_4G13420

6. uroporphyrinogen III decarboxylase d0, EC 4.1.1.37
   4 H+, proton + Uroporphyrinogen_III => Coproporphyrinogen_III + 4 CO2, carbon dioxide  (chloroplast)
   Genes: ATYo_0_3G23980

Subsystem: MetaCyc:3,8-divinyl-chlorophyllide a biosynthesis I (aerobic, light-dependent)